Pyruvate metabolism in Heyndrickxia coagulans
Subsystem of 1398.0 (lanl/friendlyNets), a genome-scale metabolic model of Heyndrickxia coagulans. It holds 8 reactions and 8 genes.
The model file names no subsystems; reactions are grouped by the subsystem or pathway that their identifiers have in BiGG, VMH, KEGG or MetaCyc, so a group may be only a fragment of its pathway.

- Phosphate + Oxaloacetate + H+ <=> H2O + CO2 + Phosphoenolpyruvate in the cytosol. phosphate:oxaloacetate carboxy-lyase (adding phosphate;phosphoenolpyruvate-forming) (EC 4.1.1.31), encoded by QJE31514.1.
- NAD + D-Lactate <=> NADH + Pyruvate + H+ in the cytosol. (R)-Lactate:NAD+ oxidoreductase (EC 1.1.1.28), encoded by QJE33817.1.
- ATP + Phosphate + Pyruvate => PPi + AMP + Phosphoenolpyruvate + 2 H+ in the cytosol. ATP:pyruvate,phosphate phosphotransferase (EC 2.7.9.1), encoded by QJE33423.1.
- L-Lactaldehyde + H2O + NAD <=> NADH + 2 H+ + L-Lactate in the cytosol. (S)-lactaldehyde:NAD+ oxidoreductase (EC 1.2.1.-, 1.2.1.21, 1.2.1.22), encoded by QJE32716.1.
- H2O + Acetylphosphate => Phosphate + Acetate + H+ in the cytosol. Acetyl phosphate phosphohydrolase (EC 3.6.1.7), encoded by QJE33066.1.
- Acetyl-CoA + Formate => CoA + Pyruvate in the cytosol. Acetyl-CoA:formate C-acetyltransferase (EC 2.3.1.54), encoded by QJE32581.1.
- H2O + Acetyl-CoA + Glyoxalate => CoA + H+ + L-Malate in the cytosol. acetyl-CoA:glyoxylate C-acetyltransferase (thioester-hydrolysing, carboxymethyl-forming) (EC 2.3.3.9, 4.1.3.2), encoded by QJE32300.1.
- NADP + L-Malate => NADPH + CO2 + Pyruvate in the cytosol. (S)-Malate:NADP+ oxidoreductase(oxaloacetate-decarboxylating) (EC 1.1.1.40), encoded by QJE32858.1.

Genes: QJE31514.1, QJE33817.1, QJE32716.1, QJE33423.1, QJE33066.1, QJE32858.1, QJE32581.1, QJE32300.1